# Metabolic pathways - Priestia filamentosa (part 4 of 9)
KEGG pathway beo01100
Organism: Priestia filamentosa (Prokaryotes > Bacteria > Bacilli > Priestia)
Projected from a reference pathway through KEGG orthologs, so not all of it need apply to this organism.

Serine biosynthesis, glycerate-3P => serine (module M00020, complete in this genome)
2. 3-Phosphonooxypyruvate <=> O-Phospho-L-serine. O-Phospho-L-serine + 2-Oxoglutarate <=> 3-Phosphonooxypyruvate + L-Glutamate (R04173, EC 2.6.1.52). Catalysed by phosphoserine aminotransferase: BEH_03475.
3. O-Phospho-L-serine <=> L-Serine. O-Phospho-L-serine + H2O <=> L-Serine + Orthophosphate (R00582, EC 3.1.3.3). Catalysed by phosphoserine phosphatase: BEH_12205.

C10-C20 isoprenoid biosynthesis, bacteria (module M00364, complete in this genome)
1. Dimethylallyl diphosphate + Isopentenyl diphosphate <=> Geranyl diphosphate. Dimethylallyl diphosphate + Isopentenyl diphosphate <=> Diphosphate + Geranyl diphosphate (R01658, EC 2.5.1.1). Catalysed by geranylgeranyl diphosphate synthase, type II: BEH_19520.
2. Geranyl diphosphate + Isopentenyl diphosphate <=> trans,trans-Farnesyl diphosphate. Geranyl diphosphate + Isopentenyl diphosphate <=> Diphosphate + trans,trans-Farnesyl diphosphate (R02003, EC 2.5.1.10). Catalysed by geranylgeranyl diphosphate synthase, type II: BEH_19520.
3. trans,trans-Farnesyl diphosphate + Isopentenyl diphosphate <=> Geranylgeranyl diphosphate. trans,trans-Farnesyl diphosphate + Isopentenyl diphosphate <=> Diphosphate + Geranylgeranyl diphosphate (R02061, EC 2.5.1.29). Catalysed by geranylgeranyl diphosphate synthase, type II: BEH_19520.

Proline biosynthesis, glutamate => proline (module M00015, complete in this genome)
1. L-Glutamate <=> L-Glutamyl 5-phosphate. ATP + L-Glutamate <=> ADP + L-Glutamyl 5-phosphate (R00239, EC 2.7.2.11). Catalysed by glutamate 5-kinase: BEH_01345, BEH_15180.
2. L-Glutamyl 5-phosphate <=> L-Glutamate 5-semialdehyde. L-Glutamate 5-semialdehyde + Orthophosphate + NADP+ <=> L-Glutamyl 5-phosphate + NADPH + H+ (R03313, EC 1.2.1.41). Catalysed by glutamate-5-semialdehyde dehydrogenase: BEH_01350, BEH_15175.
3. L-Glutamate 5-semialdehyde <=> (S)-1-Pyrroline-5-carboxylate. L-Glutamate 5-semialdehyde <=> (S)-1-Pyrroline-5-carboxylate + H2O (R03314). Non-enzymatic.
4. (S)-1-Pyrroline-5-carboxylate <=> L-Proline. Reaction R01251 (BEH_08895, BEH_15185, BEH_19295), as in step 3 of module M00972.

UDP-Glc biosynthesis, Glc => UDP-Glc (module M00549, complete in this genome)
1. alpha-D-Glucose <=> alpha-D-Glucose 6-phosphate. Reaction R01786 (BEH_19790), as in step 1 of module M00001.
2. alpha-D-Glucose 6-phosphate <=> D-Glucose 1-phosphate. D-Glucose 1-phosphate <=> alpha-D-Glucose 6-phosphate (R00959, EC 5.4.2.2). Catalysed by phosphoglucomutase: BEH_03220.
3. D-Glucose 1-phosphate <=> UDP-glucose. UTP + D-Glucose 1-phosphate <=> Diphosphate + UDP-glucose (R00289, EC 2.7.7.9). Catalysed by UTP--glucose-1-phosphate uridylyltransferase: BEH_04470, BEH_09785, BEH_23290.

Phosphatidylethanolamine (PE) biosynthesis, PA => PS => PE (module M00093, complete in this genome)
1. Phosphatidate <=> CDP-diacylglycerol. CTP + Phosphatidate <=> Diphosphate + CDP-diacylglycerol (R01799, EC 2.7.7.41). Catalysed by phosphatidate cytidylyltransferase: BEH_18045.
2. CDP-diacylglycerol <=> Phosphatidylserine. CDP-diacylglycerol + L-Serine <=> CMP + Phosphatidylserine (R01800, EC 2.7.8.8). Catalysed by CDP-diacylglycerol---serine O-phosphatidyltransferase: BEH_10585, BEH_20260.
3. Phosphatidylserine <=> Phosphatidylethanolamine. Phosphatidylserine <=> Phosphatidylethanolamine + CO2 (R02055, EC 4.1.1.65). Catalysed by phosphatidylserine decarboxylase: BEH_20255.

Arginine biosynthesis, ornithine => arginine (module M00844, complete in this genome)
1. Carbamoyl phosphate + L-Ornithine <=> L-Citrulline. Carbamoyl phosphate + L-Ornithine <=> Orthophosphate + L-Citrulline (R01398, EC 2.1.3.3). Catalysed by ornithine carbamoyltransferase: BEH_03740.
2. L-Citrulline + L-Aspartate <=> N-(L-Arginino)succinate. ATP + L-Citrulline + L-Aspartate <=> AMP + Diphosphate + N-(L-Arginino)succinate (R01954, EC 6.3.4.5). Catalysed by argininosuccinate synthase: BEH_21235.
3. N-(L-Arginino)succinate <=> L-Arginine + Fumarate. N-(L-Arginino)succinate <=> Fumarate + L-Arginine (R01086, EC 4.3.2.1). Catalysed by argininosuccinate lyase: BEH_21230.

Lipoic acid biosynthesis, animals and bacteria, octanoyl-ACP => dihydrolipoyl-H => dihydrolipoyl-E2 (module M00883, complete in this genome)
1. Octanoyl-[acp] <=> [Glycine cleavage system H]-N6-octanoyl-L-lysine. Octanoyl-[acp] + Glycine cleavage system H <=> [Glycine cleavage system H]-N6-octanoyl-L-lysine + Acyl-carrier protein (R12428, EC 2.3.1.181). Catalysed by lipoyl(octanoyl) transferase: BEH_19650.
2. [Glycine cleavage system H]-N6-octanoyl-L-lysine <=> Dihydrolipoylprotein. [Glycine cleavage system H]-N6-octanoyl-L-lysine + [Fe-S] cluster scaffold protein carrying a [4Fe-4S]2+ cluster + 2 S-Adenosyl-L-methionine + 2 Reduced [2Fe-2S] ferredoxin + 8 H+ <=> Dihydrolipoylprotein + [Fe-S] cluster scaffold protein + 2 Hydrogen sulfide + 4 Fe2+ + 2 L-Methionine + 2 5'-Deoxyadenosine + 2 Oxidized [2Fe-2S] ferredoxin (R12424, EC 2.8.1.8). Catalysed by lipoyl synthase: BEH_22305.
3. Dihydrolipoylprotein <=> Enzyme N6-(dihydrolipoyl)lysine. Dihydrolipoylprotein + Lipoyl-carrier protein E2 <=> Glycine cleavage system H + Enzyme N6-(dihydrolipoyl)lysine (R12432, EC 2.3.1.204). Catalysed by lipoyl-[GcvH]:protein N-lipoyltransferase: BEH_23685.

Cysteine biosynthesis, serine => cysteine (module M00021, complete in this genome)
1. L-Serine <=> O-Acetyl-L-serine. L-Serine + Acetyl-CoA <=> O-Acetyl-L-serine + CoA (R00586, EC 2.3.1.30). Catalysed by serine O-acetyltransferase: BEH_00590.
2. O-Acetyl-L-serine + Hydrogen sulfide <=> L-Cysteine. O-Acetyl-L-serine + Hydrogen sulfide <=> L-Cysteine + Acetate (R00897, EC 2.5.1.47). Catalysed by cysteine synthase: BEH_00480, BEH_21480.

Phosphate acetyltransferase-acetate kinase pathway, acetyl-CoA => acetate (module M00579, complete in this genome)
1. Acetyl-CoA <=> Acetyl phosphate. Acetyl-CoA + Orthophosphate <=> CoA + Acetyl phosphate (R00230, EC 2.3.1.8). Catalysed by phosphate acetyltransferase: BEH_23690.
2. Acetyl phosphate <=> Acetate. ATP + Acetate <=> ADP + Acetyl phosphate (R00315, EC 2.7.2.1). Catalysed by acetate kinase: BEH_21260.

UDP-ManNAcA biosynthesis, UDP-GlcNAc => UDP-ManNAcA (module M01014, complete in this genome)
1. UDP-N-acetyl-alpha-D-glucosamine <=> UDP-N-acetyl-D-mannosamine (R00420, EC 5.1.3.14). Catalysed by UDP-N-acetylglucosamine 2-epimerase (non-hydrolysing): BEH_23430.
2. UDP-N-acetyl-D-mannosamine <=> UDP-N-acetyl-D-mannosaminouronate. UDP-N-acetyl-D-mannosamine + 2 NAD+ + H2O <=> UDP-N-acetyl-D-mannosaminouronate + 2 NADH + 2 H+ (R03317, EC 1.1.1.336). Catalysed by UDP-N-acetyl-D-mannosaminuronic acid dehydrogenase: BEH_23280.

beta-Oxidation (module M00087, partly present)
1. Palmitoyl-CoA <=> trans-Hexadec-2-enoyl-CoA. Reaction R01279. No gene is listed for this step.
2. trans-Hexadec-2-enoyl-CoA <=> (S)-3-Hydroxyhexadecanoyl-CoA. (S)-3-Hydroxyhexadecanoyl-CoA <=> trans-Hexadec-2-enoyl-CoA + H2O (R04738, EC 4.2.1.17). Catalysed by enoyl-CoA hydratase: BEH_11180; enoyl-CoA hydratase: BEH_20985.
3. (S)-3-Hydroxyhexadecanoyl-CoA <=> 3-Oxopalmitoyl-CoA. (S)-3-Hydroxyhexadecanoyl-CoA + NAD+ <=> 3-Oxopalmitoyl-CoA + NADH + H+ (R04737, EC 1.1.1.35). Catalysed by 3-hydroxyacyl-CoA dehydrogenase: BEH_22430.
4. 3-Oxopalmitoyl-CoA <=> Tetradecanoyl-CoA + Acetyl-CoA. Tetradecanoyl-CoA + Acetyl-CoA <=> CoA + 3-Oxopalmitoyl-CoA (R03991, EC 2.3.1.16). Catalysed by acetyl-CoA acyltransferase: BEH_22425.
5. Tetradecanoyl-CoA <=> trans-Tetradec-2-enoyl-CoA. Reaction R03990. No gene is listed for this step.
6. trans-Tetradec-2-enoyl-CoA <=> (S)-3-Hydroxytetradecanoyl-CoA. (S)-3-Hydroxytetradecanoyl-CoA <=> trans-Tetradec-2-enoyl-CoA + H2O (R04740, EC 4.2.1.17). Catalysed by enoyl-CoA hydratase: BEH_11180; enoyl-CoA hydratase: BEH_20985.
7. (S)-3-Hydroxytetradecanoyl-CoA <=> 3-Oxotetradecanoyl-CoA. (S)-3-Hydroxytetradecanoyl-CoA + NAD+ <=> 3-Oxotetradecanoyl-CoA + NADH (R04739, EC 1.1.1.35). Catalysed by 3-hydroxyacyl-CoA dehydrogenase: BEH_22430.
8. 3-Oxotetradecanoyl-CoA <=> Lauroyl-CoA + Acetyl-CoA. Lauroyl-CoA + Acetyl-CoA <=> CoA + 3-Oxotetradecanoyl-CoA (R03858, EC 2.3.1.16). Catalysed by acetyl-CoA acyltransferase: BEH_22425.
9. Lauroyl-CoA <=> 2-trans-Dodecenoyl-CoA. Reaction R03857. No gene is listed for this step.
10. 2-trans-Dodecenoyl-CoA <=> (S)-3-Hydroxydodecanoyl-CoA. (S)-3-Hydroxydodecanoyl-CoA <=> 2-trans-Dodecenoyl-CoA + H2O (R04170, EC 4.2.1.17). Catalysed by enoyl-CoA hydratase: BEH_11180; enoyl-CoA hydratase: BEH_20985.
11. (S)-3-Hydroxydodecanoyl-CoA <=> 3-Oxododecanoyl-CoA. (S)-3-Hydroxydodecanoyl-CoA + NAD+ <=> 3-Oxododecanoyl-CoA + NADH + H+ (R04741, EC 1.1.1.35). Catalysed by 3-hydroxyacyl-CoA dehydrogenase: BEH_22430.
12. 3-Oxododecanoyl-CoA <=> Decanoyl-CoA + Acetyl-CoA. Decanoyl-CoA + Acetyl-CoA <=> CoA + 3-Oxododecanoyl-CoA (R04742, EC 2.3.1.16). Catalysed by acetyl-CoA acyltransferase: BEH_22425.
13. Decanoyl-CoA <=> trans-Dec-2-enoyl-CoA. Reaction R04754. No gene is listed for this step.
14. trans-Dec-2-enoyl-CoA <=> (S)-Hydroxydecanoyl-CoA. (S)-Hydroxydecanoyl-CoA <=> trans-Dec-2-enoyl-CoA + H2O (R04744, EC 4.2.1.17). Catalysed by enoyl-CoA hydratase: BEH_11180; enoyl-CoA hydratase: BEH_20985.
15. (S)-Hydroxydecanoyl-CoA <=> 3-Oxodecanoyl-CoA. (S)-Hydroxydecanoyl-CoA + NAD+ <=> 3-Oxodecanoyl-CoA + NADH + H+ (R04743, EC 1.1.1.35). Catalysed by 3-hydroxyacyl-CoA dehydrogenase: BEH_22430.
16. 3-Oxodecanoyl-CoA <=> Octanoyl-CoA + Acetyl-CoA. Octanoyl-CoA + Acetyl-CoA <=> CoA + 3-Oxodecanoyl-CoA (R03778, EC 2.3.1.16). Catalysed by acetyl-CoA acyltransferase: BEH_22425.
17. Octanoyl-CoA <=> trans-Oct-2-enoyl-CoA. Reaction R03777. No gene is listed for this step.
18. trans-Oct-2-enoyl-CoA <=> (S)-3-Hydroxyoctanoyl-CoA. (S)-3-Hydroxyoctanoyl-CoA <=> trans-Oct-2-enoyl-CoA + H2O (R04746, EC 4.2.1.17). Catalysed by enoyl-CoA hydratase: BEH_11180; enoyl-CoA hydratase: BEH_20985.
19. (S)-3-Hydroxyoctanoyl-CoA <=> 3-Oxooctanoyl-CoA. (S)-3-Hydroxyoctanoyl-CoA + NAD+ <=> 3-Oxooctanoyl-CoA + NADH + H+ (R04745, EC 1.1.1.35). Catalysed by 3-hydroxyacyl-CoA dehydrogenase: BEH_22430.
20. 3-Oxooctanoyl-CoA <=> Hexanoyl-CoA + Acetyl-CoA. Hexanoyl-CoA + Acetyl-CoA <=> CoA + 3-Oxooctanoyl-CoA (R04747, EC 2.3.1.16). Catalysed by acetyl-CoA acyltransferase: BEH_22425.
21. Hexanoyl-CoA <=> trans-Hex-2-enoyl-CoA. Reaction R04751. No gene is listed for this step.
22. trans-Hex-2-enoyl-CoA <=> (S)-Hydroxyhexanoyl-CoA. (S)-Hydroxyhexanoyl-CoA <=> trans-Hex-2-enoyl-CoA + H2O (R04749, EC 4.2.1.17). Catalysed by enoyl-CoA hydratase: BEH_11180.
23. (S)-Hydroxyhexanoyl-CoA <=> 3-Oxohexanoyl-CoA. (S)-Hydroxyhexanoyl-CoA + NAD+ <=> 3-Oxohexanoyl-CoA + NADH + H+ (R04748, EC 1.1.1.35). Catalysed by 3-hydroxyacyl-CoA dehydrogenase: BEH_22430.
24. 3-Oxohexanoyl-CoA <=> Butanoyl-CoA + Acetyl-CoA. Acetyl-CoA + Butanoyl-CoA <=> CoA + 3-Oxohexanoyl-CoA (R01177, EC 2.3.1.16, 2.3.1.9). Catalysed by acetyl-CoA C-acetyltransferase: BEH_06750, BEH_17045, BEH_19265, BEH_23580; acetyl-CoA acyltransferase: BEH_22425.
25. Butanoyl-CoA <=> Crotonoyl-CoA. Reaction R01175. No gene is listed for this step.
26. Crotonoyl-CoA <=> (S)-3-Hydroxybutanoyl-CoA. (S)-3-Hydroxybutanoyl-CoA <=> Crotonoyl-CoA + H2O (R03026, EC 4.2.1.150, 4.2.1.17). Catalysed by enoyl-CoA hydratase: BEH_11180; short-chain-enoyl-CoA hydratase: BEH_11205, BEH_13040; enoyl-CoA hydratase: BEH_20985.
27. (S)-3-Hydroxybutanoyl-CoA <=> Acetoacetyl-CoA. (S)-3-Hydroxybutanoyl-CoA + NAD+ <=> Acetoacetyl-CoA + NADH + H+ (R01975, EC 1.1.1.35). Catalysed by 3-hydroxyacyl-CoA dehydrogenase: BEH_22430.
28. Acetoacetyl-CoA <=> Acetyl-CoA. 2 Acetyl-CoA <=> CoA + Acetoacetyl-CoA (R00238, EC 2.3.1.16, 2.3.1.9). Catalysed by acetyl-CoA C-acetyltransferase: BEH_06750, BEH_17045, BEH_19265, BEH_23580; acetyl-CoA acyltransferase: BEH_22425.

Cobalamin biosynthesis, anaerobic, uroporphyrinogen III => sirohydrochlorin => cobyrinate a,c-diamide (module M00924, partly present)
1. Uroporphyrinogen III <=> Precorrin 2. Reaction R03194 (BEH_20860, BEH_22025), as in step 6 of module M00846.
2. Precorrin 2 <=> Sirohydrochlorin. Reaction R03947 (BEH_22015), as in step 7 of module M00846.
3. Sirohydrochlorin <=> Cobalt-sirohydrochlorin. Sirohydrochlorin + Cobalt ion <=> Cobalt-sirohydrochlorin + 2 H+ (R05807, EC 4.99.1.3). Catalysed by sirohydrochlorin cobaltochelatase: BEH_20910.
4. Cobalt-sirohydrochlorin <=> Cobalt-factor III. Cobalt-sirohydrochlorin + S-Adenosyl-L-methionine <=> Cobalt-factor III + S-Adenosyl-L-homocysteine (R05808, EC 2.1.1.151). Catalysed by precorrin-2/cobalt-factor-2 C20-methyltransferase: BEH_20885.
5. Cobalt-factor III <=> Cobalt-precorrin 4. S-Adenosyl-L-methionine + Cobalt-factor III + Reduced acceptor <=> S-Adenosyl-L-homocysteine + Cobalt-precorrin 4 + Acceptor (R11580, EC 2.1.1.272). Catalysed by cobalt-factor III methyltransferase: BEH_20915.
6. Cobalt-precorrin 4 <=> Cobalt-precorrin 5A. Cobalt-precorrin 4 + S-Adenosyl-L-methionine <=> Cobalt-precorrin 5A + S-Adenosyl-L-homocysteine (R05810, EC 2.1.1.271). Catalysed by precorrin-4/cobalt-precorrin-4 C11-methyltransferase: BEH_20880.
7. Cobalt-precorrin 5A <=> Cobalt-precorrin 5B. Cobalt-precorrin 5A + H2O <=> Cobalt-precorrin 5B + Acetaldehyde (R07772, EC 3.7.1.12). Catalysed by cobalt-precorrin 5A hydrolase: BEH_20875.
8. Cobalt-precorrin 5B <=> Cobalt-precorrin 6. Reaction R07773. No gene is listed for this step.
9. Cobalt-precorrin 6 <=> Cobalt-dihydro-precorrin 6. Cobalt-precorrin 6 + NADH + H+ <=> Cobalt-dihydro-precorrin 6 + NAD+ (R05812, EC 1.3.1.106). Catalysed by precorrin-6A/cobalt-precorrin-6A reductase: BEH_20905.
10. Cobalt-dihydro-precorrin 6 <=> Cobalt-precorrin 7. Cobalt-dihydro-precorrin 6 + S-Adenosyl-L-methionine <=> Cobalt-precorrin 7 + S-Adenosyl-L-homocysteine + CO2 (R07774, EC 2.1.1.196). Catalysed by precorrin-6B C5,15-methyltransferase / cobalt-precorrin-6B C5,C15-methyltransferase: BEH_20890.
11. Cobalt-precorrin 7 <=> Cobalt-precorrin 8. Cobalt-precorrin 7 + S-Adenosyl-L-methionine <=> Cobalt-precorrin 8 + S-Adenosyl-L-homocysteine (R07775, EC 2.1.1.289). Catalysed by precorrin-6B C5,15-methyltransferase / cobalt-precorrin-6B C5,C15-methyltransferase: BEH_20890.
12. Cobalt-precorrin 8 <=> Cobyrinate (R05814, EC 5.4.99.60). Catalysed by precorrin-8X/cobalt-precorrin-8 methylmutase: BEH_20900.
13. Cobyrinate <=> Cob(II)yrinate a,c diamide. Cobyrinate + 2 L-Glutamine + 2 ATP + 2 H2O <=> Cob(II)yrinate a,c diamide + 2 L-Glutamate + 2 ADP + 2 Orthophosphate (R05815, EC 6.3.5.11). Catalysed by cobyrinic acid a,c-diamide synthase: BEH_20870.

Heme biosynthesis, plants and bacteria, glutamate => heme (module M00121, partly present)
1. L-Glutamate <=> L-Glutamyl-tRNA(Glu). tRNA(Glu) + L-Glutamate + ATP <=> L-Glutamyl-tRNA(Glu) + Diphosphate + AMP (R05578, EC 6.1.1.24). Catalysed by nondiscriminating glutamyl-tRNA synthetase: BEH_00585.
2. L-Glutamyl-tRNA(Glu) <=> (S)-4-Amino-5-oxopentanoate. Reaction R04109 (BEH_20715), as in step 1 of module M00926.
3. (S)-4-Amino-5-oxopentanoate <=> 5-Aminolevulinate. Reaction R02272 (BEH_02865, BEH_12990, BEH_20690), as in step 2 of module M00926.
4. 5-Aminolevulinate <=> Porphobilinogen. Reaction R00036 (BEH_20695), as in step 3 of module M00926.
5. Porphobilinogen <=> Hydroxymethylbilane. Reaction R00084 (BEH_20705), as in step 4 of module M00926.
6. Hydroxymethylbilane <=> Uroporphyrinogen III. Reaction R03165 (BEH_15130, BEH_20700), as in step 5 of module M00926.
7. Uroporphyrinogen III <=> Coproporphyrinogen III. Reaction R03197 (BEH_03515), as in step 6 of module M00926.
8. Coproporphyrinogen III <=> Protoporphyrinogen IX. Coproporphyrinogen III + 2 S-Adenosyl-L-methionine <=> Protoporphyrinogen IX + 2 CO2 + 2 L-Methionine + 2 5'-Deoxyadenosine (R06895, EC 1.3.98.3). Catalysed by oxygen-independent coproporphyrinogen III oxidase: BEH_03415, BEH_20155.
9. Protoporphyrinogen IX <=> Protoporphyrin. Protoporphyrinogen IX + 3 Oxygen <=> Protoporphyrin + 3 Hydrogen peroxide (R03222, EC 1.3.3.4). Catalysed by protoporphyrinogen/coproporphyrinogen III oxidase: BEH_03525, BEH_09045.
10. Protoporphyrin <=> Heme. Protoporphyrin + Fe2+ <=> Heme + 2 H+ (R00310, EC 4.98.1.1). Catalysed by protoporphyrin/coproporphyrin ferrochelatase: BEH_03520.

Lysine biosynthesis, succinyl-DAP pathway, aspartate => lysine (module M00016, partly present)
1. L-Aspartate <=> 4-Phospho-L-aspartate. Reaction R00480 (BEH_16255, BEH_17935, BEH_20960), as in step 1 of module M00525.
2. 4-Phospho-L-aspartate <=> L-Aspartate 4-semialdehyde. Reaction R02291 (BEH_17940), as in step 2 of module M00525.
3. L-Aspartate 4-semialdehyde <=> (2S,4S)-4-Hydroxy-2,3,4,5-tetrahydrodipicolinate. Reaction R10147 (BEH_08260, BEH_12005, BEH_12555, BEH_14065, BEH_17930, BEH_24735), as in step 3 of module M00525.
4. (2S,4S)-4-Hydroxy-2,3,4,5-tetrahydrodipicolinate <=> 2,3,4,5-Tetrahydrodipicolinate. Reaction R04198 (BEH_05410), as in step 4 of module M00525. Alternatively: Reaction R04199 (BEH_05410), as in step 4 of module M00525.
5. 2,3,4,5-Tetrahydrodipicolinate <=> N-Succinyl-2-L-amino-6-oxoheptanedioate. Reaction R04365. No gene is listed for this step.
6. N-Succinyl-2-L-amino-6-oxoheptanedioate <=> N-Succinyl-LL-2,6-diaminoheptanedioate. N-Succinyl-LL-2,6-diaminoheptanedioate + 2-Oxoglutarate <=> N-Succinyl-2-L-amino-6-oxoheptanedioate + L-Glutamate (R04475, EC 2.6.1.17). Catalysed by acetylornithine/N-succinyldiaminopimelate aminotransferase: BEH_03725, BEH_12460.
7. N-Succinyl-LL-2,6-diaminoheptanedioate <=> LL-2,6-Diaminoheptanedioate. N-Succinyl-LL-2,6-diaminoheptanedioate + H2O <=> Succinate + LL-2,6-Diaminoheptanedioate (R02734, EC 3.5.1.18). Catalysed by succinyl-diaminopimelate desuccinylase: BEH_21485.
8. LL-2,6-Diaminoheptanedioate <=> meso-2,6-Diaminoheptanedioate. Reaction R02735 (BEH_22235), as in step 8 of module M00525.
9. meso-2,6-Diaminoheptanedioate <=> L-Lysine. Reaction R00451 (BEH_19150), as in step 9 of module M00525.

Pimeloyl-ACP biosynthesis, BioC-BioH pathway, malonyl-ACP => pimeloyl-ACP (module M00572, partly present)
1. Malonyl-[acyl-carrier protein] <=> Malonyl-[acp] methyl ester. Reaction R09543. No gene is listed for this step.
2. Malonyl-[acp] methyl ester <=> 3-Ketoglutaryl-[acp] methyl ester. Malonyl-[acp] methyl ester + Malonyl-[acyl-carrier protein] <=> 3-Ketoglutaryl-[acp] methyl ester + CO2 + Acyl-carrier protein (R10115, EC 2.3.1.179). Catalysed by 3-oxoacyl-[acyl-carrier-protein] synthase II: BEH_03800.
3. 3-Ketoglutaryl-[acp] methyl ester <=> 3-Hydroxyglutaryl-[acp] methyl ester. 3-Ketoglutaryl-[acp] methyl ester + NADPH + H+ <=> 3-Hydroxyglutaryl-[acp] methyl ester + NADP+ (R10116, EC 1.1.1.100). Catalysed by 3-oxoacyl-[acyl-carrier protein] reductase: BEH_01730, BEH_03570, BEH_05065, BEH_11125, BEH_11290, BEH_12640, BEH_12880, BEH_15590, BEH_16830, fabG, BEH_18350.
4. 3-Hydroxyglutaryl-[acp] methyl ester <=> Enoylglutaryl-[acp] methyl ester. 3-Hydroxyglutaryl-[acp] methyl ester <=> Enoylglutaryl-[acp] methyl ester + H2O (R10117, EC 4.2.1.59). Catalysed by 3-hydroxyacyl-[acyl-carrier-protein] dehydratase: BEH_23320.
5. Enoylglutaryl-[acp] methyl ester <=> Glutaryl-[acp] methyl ester. Enoylglutaryl-[acp] methyl ester + NADPH + H+ <=> Glutaryl-[acp] methyl ester + NADP+ (R10118, EC 1.3.1.10). Catalysed by enoyl-[acyl-carrier protein] reductase I: BEH_03945.
6. Glutaryl-[acp] methyl ester <=> 3-Ketopimeloyl-[acp] methyl ester. Glutaryl-[acp] methyl ester + Malonyl-[acyl-carrier protein] <=> 3-Ketopimeloyl-[acp] methyl ester + CO2 + Acyl-carrier protein (R10119, EC 2.3.1.179). Catalysed by 3-oxoacyl-[acyl-carrier-protein] synthase II: BEH_03800.
7. 3-Ketopimeloyl-[acp] methyl ester <=> 3-Hydroxypimeloyl-[acp] methyl ester. 3-Ketopimeloyl-[acp] methyl ester + NADPH + H+ <=> 3-Hydroxypimeloyl-[acp] methyl ester + NADP+ (R10120, EC 1.1.1.100). Catalysed by 3-oxoacyl-[acyl-carrier protein] reductase: BEH_01730, BEH_03570, BEH_05065, BEH_11125, BEH_11290, BEH_12640, BEH_12880, BEH_15590, BEH_16830, fabG, BEH_18350.
8. 3-Hydroxypimeloyl-[acp] methyl ester <=> Enoylpimeloyl-[acp] methyl ester. 3-Hydroxypimeloyl-[acp] methyl ester <=> Enoylpimeloyl-[acp] methyl ester + H2O (R10121, EC 4.2.1.59). Catalysed by 3-hydroxyacyl-[acyl-carrier-protein] dehydratase: BEH_23320.
9. Enoylpimeloyl-[acp] methyl ester <=> Pimeloyl-[acyl-carrier protein] methyl ester. Enoylpimeloyl-[acp] methyl ester + NADPH + H+ <=> Pimeloyl-[acyl-carrier protein] methyl ester + NADP+ (R10122, EC 1.3.1.10). Catalysed by enoyl-[acyl-carrier protein] reductase I: BEH_03945.
10. Pimeloyl-[acyl-carrier protein] methyl ester <=> Pimeloyl-[acyl-carrier protein]. Reaction R09725. No gene is listed for this step.

Thiamine biosynthesis, prokaryotes, AIR (+ DXP/glycine) => TMP/TPP (module M00895, partly present)
1. Sulfur-carrier protein <=> Adenylyl-[sulfur-carrier protein]. Sulfur-carrier protein + ATP <=> Adenylyl-[sulfur-carrier protein] + Diphosphate (R07459, EC 2.7.7.73). Catalysed by sulfur carrier protein ThiS adenylyltransferase: BEH_03355.
2. Adenylyl-[sulfur-carrier protein] <=> Thiocarboxy-[sulfur-carrier protein]. [Enzyme]-S-sulfanylcysteine + Adenylyl-[sulfur-carrier protein] + Reduced acceptor <=> AMP + Thiocarboxy-[sulfur-carrier protein] + [Enzyme]-cysteine + Acceptor (R07461, EC 2.8.1.4). Catalysed by tRNA uracil 4-sulfurtransferase: BEH_21295.
3. New starting compound: Glycine <=> Iminoglycine. Glycine + Oxygen <=> Iminoglycine + Hydrogen peroxide (R07463, EC 1.4.3.19). Catalysed by glycine oxidase: BEH_03340.
4. 1-Deoxy-D-xylulose 5-phosphate + Iminoglycine + Thiocarboxy-[sulfur-carrier protein] <=> 2-[(2R,5Z)-2-Carboxy-4-methylthiazol-5(2H)-ylidene]ethyl phosphate. 1-Deoxy-D-xylulose 5-phosphate + Iminoglycine + Thiocarboxy-[sulfur-carrier protein] <=> 2-[(2R,5Z)-2-Carboxy-4-methylthiazol-5(2H)-ylidene]ethyl phosphate + Sulfur-carrier protein + 2 H2O (R10247, EC 2.8.1.10). Catalysed by thiazole synthase: BEH_03350.
5. 2-[(2R,5Z)-2-Carboxy-4-methylthiazol-5(2H)-ylidene]ethyl phosphate <=> 2-(2-Carboxy-4-methylthiazol-5-yl)ethyl phosphate (R09977, EC 5.3.99.10). Catalysed by thiazole tautomerase (transcriptional regulator TenI): BEH_03335.
6. New starting compound: Aminoimidazole ribotide <=> 4-Amino-2-methyl-5-(phosphooxymethyl)pyrimidine. Aminoimidazole ribotide + S-Adenosyl-L-methionine <=> 4-Amino-2-methyl-5-(phosphooxymethyl)pyrimidine + 5'-Deoxyadenosine + L-Methionine + Formate + CO (R03472, EC 4.1.99.17). Catalysed by phosphomethylpyrimidine synthase: BEH_23790.
7. 4-Amino-2-methyl-5-(phosphooxymethyl)pyrimidine <=> 4-Amino-5-hydroxymethyl-2-methylpyrimidine diphosphate. Reaction R04509 (BEH_06995), as in step 3 of module M00899.
8. 4-Amino-5-hydroxymethyl-2-methylpyrimidine diphosphate + 2-(2-Carboxy-4-methylthiazol-5-yl)ethyl phosphate <=> Thiamin monophosphate. 4-Amino-5-hydroxymethyl-2-methylpyrimidine diphosphate + 2-(2-Carboxy-4-methylthiazol-5-yl)ethyl phosphate <=> Thiamin monophosphate + Diphosphate + CO2 (R10712, EC 2.5.1.3). Catalysed by thiamine-phosphate pyrophosphorylase: BEH_07005.
9. Thiamin monophosphate <=> Thiamin diphosphate. Reaction R00617. No gene is listed for this step.

Phenylacetate degradation, phenylaxetate => acetyl-CoA/succinyl-CoA (module M00878, partly present)
1. Phenylacetic acid <=> Phenylacetyl-CoA. ATP + Phenylacetic acid + CoA <=> AMP + Diphosphate + Phenylacetyl-CoA (R02539, EC 6.2.1.30). Catalysed by phenylacetate-CoA ligase: BEH_11150.
2. Phenylacetyl-CoA <=> 2-(1,2-Epoxy-1,2-dihydrophenyl)acetyl-CoA. Phenylacetyl-CoA + Oxygen + NADPH + H+ <=> 2-(1,2-Epoxy-1,2-dihydrophenyl)acetyl-CoA + H2O + NADP+ (R09838, EC 1.14.13.149). Catalysed by ring-1,2-phenylacetyl-CoA epoxidase subunit PaaA: BEH_11155; ring-1,2-phenylacetyl-CoA epoxidase subunit PaaB: BEH_11160; ring-1,2-phenylacetyl-CoA epoxidase subunit PaaC: BEH_11165; ring-1,2-phenylacetyl-CoA epoxidase subunit PaaD: BEH_11170.
3. 2-(1,2-Epoxy-1,2-dihydrophenyl)acetyl-CoA <=> 2-Oxepin-2(3H)-ylideneacetyl-CoA (R09837, EC 5.3.3.18). Catalysed by 2-(1,2-epoxy-1,2-dihydrophenyl)acetyl-CoA isomerase: BEH_11185.
4. 2-Oxepin-2(3H)-ylideneacetyl-CoA <=> 3-Oxo-5,6-dehydrosuberyl-CoA semialdehyde. Reaction R09836. No gene is listed for this step.
5. 3-Oxo-5,6-dehydrosuberyl-CoA semialdehyde <=> 3-Oxo-5,6-dehydrosuberyl-CoA. Reaction R09820. No gene is listed for this step.
6. 3-Oxo-5,6-dehydrosuberyl-CoA <=> 5-Carboxy-2-pentenoyl-CoA. 3-Oxo-5,6-dehydrosuberyl-CoA + CoA <=> 5-Carboxy-2-pentenoyl-CoA + Acetyl-CoA (R09839, EC 2.3.1.223). Catalysed by 2-(1,2-epoxy-1,2-dihydrophenyl)acetyl-CoA isomerase: BEH_11185.
7. 5-Carboxy-2-pentenoyl-CoA <=> (3S)-3-Hydroxyadipyl-CoA. 5-Carboxy-2-pentenoyl-CoA + H2O <=> (3S)-3-Hydroxyadipyl-CoA (R06942, EC 4.2.1.17). Catalysed by enoyl-CoA hydratase: BEH_11180.
8. (3S)-3-Hydroxyadipyl-CoA <=> 3-Oxoadipyl-CoA. (3S)-3-Hydroxyadipyl-CoA + NAD+ <=> 3-Oxoadipyl-CoA + NADH + H+ (R06941, EC 1.1.1.157). Catalysed by 3-hydroxybutyryl-CoA dehydrogenase: BEH_11195, BEH_23575.
9. 3-Oxoadipyl-CoA <=> Succinyl-CoA. Succinyl-CoA + Acetyl-CoA <=> CoA + 3-Oxoadipyl-CoA (R00829, EC 2.3.1.16). Catalysed by acetyl-CoA acyltransferase: BEH_22425.

Cobalamin biosynthesis, aerobic, uroporphyrinogen III => precorrin 2 => cobyrinate a,c-diamide (module M00925, partly present)
1. Uroporphyrinogen III <=> Precorrin 2. Reaction R03194 (BEH_20860, BEH_22025), as in step 6 of module M00846.
2. Precorrin 2 <=> Precorrin 3A. S-Adenosyl-L-methionine + Precorrin 2 <=> S-Adenosyl-L-homocysteine + Precorrin 3A + H+ (R03948, EC 2.1.1.130). Catalysed by precorrin-2/cobalt-factor-2 C20-methyltransferase: BEH_20885.
3. Precorrin 3A <=> Precorrin 3B. Reaction R05217. No gene is listed for this step.
4. Precorrin 3B <=> Precorrin 4. Reaction R05180. No gene is listed for this step.
5. Precorrin 4 <=> Precorrin 5. S-Adenosyl-L-methionine + Precorrin 4 <=> S-Adenosyl-L-homocysteine + Precorrin 5 (R05181, EC 2.1.1.133). Catalysed by precorrin-4/cobalt-precorrin-4 C11-methyltransferase: BEH_20880.
6. Precorrin 5 <=> Precorrin 6X. Reaction R05219. No gene is listed for this step.
7. Precorrin 6X <=> Precorrin 6Y. Precorrin 6Y + NADP+ <=> Precorrin 6X + NADPH + H+ (R05150, EC 1.3.1.54). Catalysed by precorrin-6A/cobalt-precorrin-6A reductase: BEH_20905.
8. Precorrin 6Y <=> Precorrin 8X. 2 S-Adenosyl-L-methionine + Precorrin 6Y <=> 2 S-Adenosyl-L-homocysteine + Precorrin 8X + CO2 (R05149, EC 2.1.1.132). Catalysed by precorrin-6B C5,15-methyltransferase / cobalt-precorrin-6B C5,C15-methyltransferase: BEH_20890.
9. Precorrin 8X <=> Hydrogenobyrinate (R05177, EC 5.4.99.61). Catalysed by precorrin-8X/cobalt-precorrin-8 methylmutase: BEH_20900.
10. Hydrogenobyrinate <=> Hydrogenobyrinate a,c diamide. Hydrogenobyrinate + 2 L-Glutamine + 2 ATP + 2 H2O <=> Hydrogenobyrinate a,c diamide + 2 Orthophosphate + 2 L-Glutamate + 2 ADP (R05224, EC 6.3.5.9). Catalysed by cobyrinic acid a,c-diamide synthase: BEH_20870.
11. Hydrogenobyrinate a,c diamide <=> Cob(II)yrinate a,c diamide. Reaction R05227. No gene is listed for this step.

Methylcitrate cycle (module M00982, partly present)
1. Oxaloacetate + Propanoyl-CoA <=> 2-Methylcitrate. 2-Methylcitrate + CoA <=> Propanoyl-CoA + Oxaloacetate + H2O (R00931, EC 2.3.3.5). Catalysed by 2-methylcitrate synthase: BEH_21155.
2. 2-Methylcitrate <=> 2-Methyl-trans-aconitate. Reaction R11263. No gene is listed for this step.
3. 2-Methyl-trans-aconitate <=> (Z)-But-2-ene-1,2,3-tricarboxylate. Reaction R11264. No gene is listed for this step.
4. (Z)-But-2-ene-1,2,3-tricarboxylate <=> (2S,3R)-3-Hydroxybutane-1,2,3-tricarboxylate. (2S,3R)-3-Hydroxybutane-1,2,3-tricarboxylate <=> (Z)-But-2-ene-1,2,3-tricarboxylate + H2O (R04425, EC 4.2.1.99). Catalysed by aconitate hydratase A / 2-methylisocitrate dehydratase: BEH_12970, BEH_17090.
5. (2S,3R)-3-Hydroxybutane-1,2,3-tricarboxylate <=> Succinate. (2S,3R)-3-Hydroxybutane-1,2,3-tricarboxylate <=> Pyruvate + Succinate (R00409, EC 4.1.3.30). Catalysed by isocitrate/methylisocitrate lyase: BEH_03550.
6. Succinate <=> Fumarate. Reaction R02164 (BEH_20945, BEH_20940, BEH_20950), as in step 8 of module M00009.
7. Fumarate <=> (S)-Malate. Reaction R01082 (BEH_16290), as in step 9 of module M00009.
8. (S)-Malate <=> Oxaloacetate. Reaction R00342 (BEH_21145), as in step 10 of module M00009. Alternatively: Reaction R00361 (BEH_10850), as in step 10 of module M00009.

Tryptophan biosynthesis, chorismate => tryptophan (module M00023, partly present)
1. Chorismate <=> Anthranilate. Chorismate + Ammonia <=> Anthranilate + Pyruvate + H2O (R00985, EC 4.1.3.27). Catalysed by anthranilate synthase component I: BEH_18845. Alternatively: Chorismate + L-Glutamine <=> Anthranilate + Pyruvate + L-Glutamate (R00986, EC 4.1.3.27). Catalysed by anthranilate synthase component I: BEH_18845.
2. Anthranilate <=> N-(5-Phospho-D-ribosyl)anthranilate. N-(5-Phospho-D-ribosyl)anthranilate + Diphosphate <=> Anthranilate + 5-Phospho-alpha-D-ribose 1-diphosphate (R01073, EC 2.4.2.18). Catalysed by anthranilate phosphoribosyltransferase: BEH_16020, BEH_18840.
3. N-(5-Phospho-D-ribosyl)anthranilate <=> 1-(2-Carboxyphenylamino)-1-deoxy-D-ribulose 5-phosphate (R03509, EC 5.3.1.24). Catalysed by phosphoribosylanthranilate isomerase: BEH_18830.
